One subsystem of EMBL GEMs Neorickettsia sennetsu str Miyayama, a genome-scale metabolic model of Neorickettsia sennetsu str Miyayama: 12 reactions and 8 genes.
The model file names no subsystems; reactions are grouped by the subsystem or pathway that their identifiers have in BiGG, VMH, KEGG or MetaCyc, so a group may be only a fragment of its pathway.

reaction | equation | compartment | EC | gene rule | PMID
Oxoglutarate dehydrogenase (dihydrolipoamide S-succinyltransferase) | Coenzyme A + S Succinyldihydrolipoamide -> Succinyl-CoA + Dihydrolipoamide | cytosol | 2.3.1.61 | WP_011451937.1 | -
Succinyl-CoA synthetase (ADP-forming) | ATP + Coenzyme A + Succinate <-> ADP + Phosphate + Succinyl-CoA | cytosol | 6.2.1.5 | WP_011451650.1 and WP_011451651.1 | -
2-Oxogluterate dehydrogenase | 2-Oxoglutarate + Coenzyme A + Nicotinamide adenine dinucleotide -> CO2 + Nicotinamide adenine dinucleotide - reduced + Succinyl-CoA | cytosol | 2.3.1.61 | WP_011451937.1 and WP_011451965.1 and WP_041917514.1 | -
Malate dehydrogenase | L-Malate + Nicotinamide adenine dinucleotide <-> H+ + Nicotinamide adenine dinucleotide - reduced + Oxaloacetate | cytosol | 1.1.1.37 | WP_011452326.1 | -
Citrate synthase | Acetyl-CoA + H2O + Oxaloacetate -> Citrate + Coenzyme A + H+ | cytosol | 2.3.3.3 | WP_011452112.1 | -
ATP-Citrate lyase | ATP + Citrate + Coenzyme A -> Acetyl-CoA + ADP + Oxaloacetate + Phosphate | cytosol | 4.1.3.6 | - | -
Aconitase | Citrate <-> Isocitrate | cytosol | 4.2.1.3 | WP_011451986.1 | -
Aconitase (half-reaction B, Isocitrate hydro-lyase) | Cis-Aconitate + H2O <-> Isocitrate | cytosol | 4.2.1.3 | WP_011451986.1 | -
Aconitase (half-reaction A, Citrate hydro-lyase) | Citrate <-> Cis-Aconitate + H2O | cytosol | 4.2.1.3 | WP_011451986.1 | -
Ferredoxin oxidoreductase | 2-Oxoglutarate + Coenzyme A + Ferredoxin (oxidized form 4:2) -> CO2 + H+ + Succinyl-CoA + Ferredoxin (reduced form 4:2) | cytosol | - | - | -
2 oxoglutarate decarboxylase | 2-Oxoglutarate + H+ -> CO2 + Succinic semialdehyde | cytosol | 4.1.1.71 | WP_011451965.1 | -
Succinate dehydrogenase | Flavin adenine dinucleotide reduced + Fumarate -> Flavin adenine dinucleotide oxidized + Succinate | cytosol | 1.3.5.1 | - | -

Subsystem: Citric Acid Cycle